Galactose metabolism in Cylindrospermum stagnale PCC 7417
Subsystem of Path2Models BMID000000142718, a genome-scale metabolic model of Cylindrospermum stagnale PCC 7417. It holds 10 reactions and 11 genes.
The model assigns no subsystems; reactions are grouped by the KEGG pathway of their KEGG reaction, so a group may be only a fragment of its pathway. Arrows are two-way because the pipeline did not curate directions.

1. ATP:alpha-D-glucose 6-phosphotransferase, EC 2.7.1.1, 2.7.1.2
   H(+) + alpha-D-glucose 6-phosphate(2-) + ADP <=> ATP + alpha-D-glucose  (intracellular)
   Genes: Cylst_2763 or Cylst_5513 or Cylst_5890 or Cylst_2449

2. alpha-D-Glucose 6-phosphate phosphohydrolase, EC 3.1.3.9
   H2O + alpha-D-glucose 6-phosphate(2-) <=> phosphate + alpha-D-glucose  (intracellular)
   Genes: Cylst_2449 or Cylst_2763 or Cylst_5513 or Cylst_5890

3. UTP:alpha-D-glucose-1-phosphate uridylyltransferase, EC 2.7.7.9
   H(+) + diphosphate(3-) + UDP-D-glucose(2-) <=> H(+) + UTP (3-) + alpha-D-glucose 1-phosphate(2-)  (intracellular)
   Genes: Cylst_0980

4. UDP-glucose:alpha-D-galactose-1-phosphate uridylyltransferase, EC 2.7.7.12
   alpha-D-galactose 1-phosphate(2-) + UDP-D-glucose(2-) <=> alpha-D-glucose 1-phosphate(2-) + UDP-alpha-D-galactose  (intracellular)
   Genes: Cylst_0870

5. UDP-glucose 4-epimerase, EC 5.1.3.2
   UDP-D-glucose(2-) <=> UDP-alpha-D-galactose  (intracellular)
   Genes: Cylst_2086 or Cylst_4661

6. UTP:alpha-D-galactose-1-phosphate uridylyltransferase, EC 2.7.7.10
   H(+) + diphosphate(3-) + UDP-alpha-D-galactose <=> H(+) + UTP (3-) + alpha-D-galactose 1-phosphate(2-)  (intracellular)
   Genes: Cylst_0870

7. ATP:D-galactose 1-phosphotransferase, EC 2.7.1.6
   H(+) + alpha-D-galactose 1-phosphate(2-) + ADP <=> ATP + D-galactopyranose  (intracellular)
   Genes: Cylst_0868

8. Stachyose fructohydrolase, EC 3.2.1.26
   stachyose + H2O <=> beta-D-fructofuranose + manninotriose  (intracellular)
   Genes: Cylst_0337

9. sucrose glucohydrolase, EC 3.2.1.10, 3.2.1.20, 3.2.1.26, 3.2.1.48
   sucrose + H2O <=> beta-D-fructofuranose + D-glucopyranose  (intracellular)
   Genes: Cylst_6674

10. Raffinose fructohydrolase, EC 3.2.1.26
   H2O + raffinose <=> melibiose + beta-D-fructofuranose  (intracellular)
   Genes: Cylst_0337

Genes: Cylst_2763, Cylst_5513, Cylst_5890, Cylst_2449, Cylst_0980, Cylst_0337, Cylst_6674, Cylst_2086, Cylst_4661, Cylst_0870, Cylst_0868